2-Acyl-sn-glycero-3-phosphoglycerol (N-C14:0) metabolism (SMP0684073)

Organism: Alicycliphilus denitrificans
Category: Metabolite Pathway / Metabolic
Propagated by homology from SMP0653532

Description:
The metabolism of 1-Acyl-sn-glycero-3-phosphoethanolamine compounds represents a tightly coordinated sequence of biosynthetic and degradative processes that connect lipid metabolism with central carbon pathways such as glycolysis. The pathway typically begins with the formation of glycerol 3-phosphate, generated through the NADPH-dependent reduction of dihydroxyacetone phosphate (DHAP) by glycerol-3-phosphate dehydrogenase, linking the lipid pathway to glycolytic intermediates. This glycerol 3-phosphate then serves as a foundational scaffold for phospholipid biosynthesis. In the first acylation step, glycerol-3-phosphate acyltransferase transfers an acyl group from a corresponding acyl-CoA (such as lauroyl-, myristoyl-, or palmitoyl-CoA) to the sn-1 position, producing a lysophosphatidic acid (LysoPA) species. A second acyl chain, typically unsaturated, is added at the sn-2 position by 1-acylglycerol-3-phosphate O-acyltransferase, forming a fully acylated phosphatidic acid (PA). This PA is then activated by CDP-diglyceride synthetase using cytidine triphosphate (CTP) to yield CDP-diacylglycerol (CDP-DG), a key intermediate in the biosynthesis of phospholipids. Through the action of phosphatidylserine synthase, L-serine is incorporated to form phosphatidylserine (PS), which is subsequently decarboxylated by phosphatidylserine decarboxylase to produce phosphatidylethanolamine (PE). This PE can then undergo N-acylation of its ethanolamine headgroup, catalyzed by phospholipase A1, which transfers an additional acyl group (often saturated) from an acyl-CoA to form 1-Acyl-sn-glycero-3-phosphoethanolamine (N-acyl-PE). At this point, the N-acyl-PE molecule may function as a membrane-associated signaling or structural lipid. However, it can also be routed back into central metabolism. Glycerophosphoryl diester phosphodiesterase hydrolyzes the compound to yield 1-acyl-sn-glycerol 3-phosphate, ethanolamine, and a proton. The liberated ethanolamine is further catabolized by ethanolamine ammonia-lyase, which converts it into acetaldehyde and ammonia. Acetaldehyde is then oxidized by acetaldehyde dehydrogenase in the presence of NAD⁺ and Coenzyme A to form acetyl-CoA, a core metabolic intermediate that feeds directly into the TCA cycle or glycolysis via the acetyl-CoA.